A KEGG organism pathway
Organism: Peribacillus sp. R9-11 (Prokaryotes > Bacteria > Bacilli > Peribacillus) (part 1 of 8)
The steps and any description are KEGG's general ones. This genome's genes are matched to them by orthology.

[Reaction sequence 1]
1) Acetyl-[acyl-carrier protein] + Malonyl-[acyl-carrier protein] <=> Acetoacetyl-[acp]. Acetyl-[acyl-carrier protein] + Malonyl-[acyl-carrier protein] <=> Acetoacetyl-[acp] + CO2 + Acyl-carrier protein (R04355, EC 2.3.1.179). Catalysed by 3-oxoacyl-[acyl-carrier-protein] synthase II: fabF (RE409_06860).
2) Acetoacetyl-[acp] <=> (3R)-3-Hydroxybutanoyl-[acyl-carrier protein]. (3R)-3-Hydroxybutanoyl-[acyl-carrier protein] + NADP+ <=> Acetoacetyl-[acp] + NADPH + H+ (R04533, EC 1.1.1.100). Catalysed by 3-oxoacyl-[acyl-carrier protein] reductase: RE409_07765, fabG (RE409_08590), RE409_09140, RE409_10770, RE409_12510, RE409_13995, RE409_14335, RE409_14585, RE409_16565, RE409_22685, RE409_24055.
3) (3R)-3-Hydroxybutanoyl-[acyl-carrier protein] <=> But-2-enoyl-[acyl-carrier protein]. (3R)-3-Hydroxybutanoyl-[acyl-carrier protein] <=> But-2-enoyl-[acyl-carrier protein] + H2O (R04428, EC 4.2.1.59). Catalysed by 3-hydroxyacyl-[acyl-carrier-protein] dehydratase: fabZ (RE409_22790), fabZ (RE409_26430).
4) But-2-enoyl-[acyl-carrier protein] <=> Butyryl-[acp]. Butyryl-[acp] + NAD+ <=> But-2-enoyl-[acyl-carrier protein] + NADH + H+ (R04429, EC 1.3.1.9). Catalysed by enoyl-[acyl-carrier protein] reductase I: fabI (RE409_06970); enoyl-[acyl-carrier protein] reductase II: RE409_05560. Alternatively: Butyryl-[acp] + NADP+ <=> But-2-enoyl-[acyl-carrier protein] + NADPH + H+ (R04430, EC 1.3.1.10, 1.3.1.104). Catalysed by enoyl-[acyl-carrier protein] reductase I: fabI; enoyl-[acyl-carrier protein] reductase III: fabL (RE409_03550).
5) Butyryl-[acp] + Malonyl-[acyl-carrier protein] <=> 3-Oxohexanoyl-[acp]. Butyryl-[acp] + Malonyl-[acyl-carrier protein] <=> 3-Oxohexanoyl-[acp] + CO2 + Acyl-carrier protein (R04952, EC 2.3.1.179). Catalysed by 3-oxoacyl-[acyl-carrier-protein] synthase II: fabF.
6) 3-Oxohexanoyl-[acp] <=> (3R)-3-Hydroxyhexanoyl-[acyl-carrier protein]. (3R)-3-Hydroxyhexanoyl-[acyl-carrier protein] + NADP+ <=> 3-Oxohexanoyl-[acp] + NADPH + H+ (R04953, EC 1.1.1.100). Catalysed by 3-oxoacyl-[acyl-carrier protein] reductase: RE409_07765, fabG, RE409_09140, RE409_10770, RE409_12510, RE409_13995, RE409_14335, RE409_14585, RE409_16565, RE409_22685, RE409_24055.
7) (3R)-3-Hydroxyhexanoyl-[acyl-carrier protein] <=> trans-Hex-2-enoyl-[acp]. (3R)-3-Hydroxyhexanoyl-[acyl-carrier protein] <=> trans-Hex-2-enoyl-[acp] + H2O (R04954, EC 4.2.1.59). Catalysed by 3-hydroxyacyl-[acyl-carrier-protein] dehydratase: fabZ.
8) trans-Hex-2-enoyl-[acp] <=> Hexanoyl-[acp]. Hexanoyl-[acp] + NAD+ <=> trans-Hex-2-enoyl-[acp] + NADH + H+ (R04955, EC 1.3.1.9). Catalysed by enoyl-[acyl-carrier protein] reductase I: fabI; enoyl-[acyl-carrier protein] reductase II: RE409_05560. Alternatively: Hexanoyl-[acp] + NADP+ <=> trans-Hex-2-enoyl-[acp] + NADPH + H+ (R04956, EC 1.3.1.10, 1.3.1.104). Catalysed by enoyl-[acyl-carrier protein] reductase I: fabI; enoyl-[acyl-carrier protein] reductase III: fabL.
9) Hexanoyl-[acp] + Malonyl-[acyl-carrier protein] <=> 3-Oxooctanoyl-[acp]. Hexanoyl-[acp] + Malonyl-[acyl-carrier protein] <=> 3-Oxooctanoyl-[acp] + CO2 + Acyl-carrier protein (R04957, EC 2.3.1.179). Catalysed by 3-oxoacyl-[acyl-carrier-protein] synthase II: fabF.
10) 3-Oxooctanoyl-[acp] <=> (3R)-3-Hydroxyoctanoyl-[acyl-carrier protein]. (3R)-3-Hydroxyoctanoyl-[acyl-carrier protein] + NADP+ <=> 3-Oxooctanoyl-[acp] + NADPH + H+ (R04536, EC 1.1.1.100). Catalysed by 3-oxoacyl-[acyl-carrier protein] reductase: RE409_07765, fabG, RE409_09140, RE409_10770, RE409_12510, RE409_13995, RE409_14335, RE409_14585, RE409_16565, RE409_22685, RE409_24055.
11) (3R)-3-Hydroxyoctanoyl-[acyl-carrier protein] <=> trans-Oct-2-enoyl-[acp]. (3R)-3-Hydroxyoctanoyl-[acyl-carrier protein] <=> trans-Oct-2-enoyl-[acp] + H2O (R04537, EC 4.2.1.59). Catalysed by 3-hydroxyacyl-[acyl-carrier-protein] dehydratase: fabZ.
12) trans-Oct-2-enoyl-[acp] <=> Octanoyl-[acp]. Octanoyl-[acp] + NAD+ <=> trans-Oct-2-enoyl-[acp] + NADH + H+ (R04958, EC 1.3.1.9). Catalysed by enoyl-[acyl-carrier protein] reductase I: fabI; enoyl-[acyl-carrier protein] reductase II: RE409_05560. Alternatively: Octanoyl-[acp] + NADP+ <=> trans-Oct-2-enoyl-[acp] + NADPH + H+ (R04959, EC 1.3.1.10, 1.3.1.104). Catalysed by enoyl-[acyl-carrier protein] reductase I: fabI; enoyl-[acyl-carrier protein] reductase III: fabL.
13) Octanoyl-[acp] + Malonyl-[acyl-carrier protein] <=> 3-Oxodecanoyl-[acp]. Octanoyl-[acp] + Malonyl-[acyl-carrier protein] <=> 3-Oxodecanoyl-[acp] + CO2 + Acyl-carrier protein (R04960, EC 2.3.1.179). Catalysed by 3-oxoacyl-[acyl-carrier-protein] synthase II: fabF.
14) 3-Oxodecanoyl-[acp] <=> (3R)-3-Hydroxydecanoyl-[acyl-carrier protein]. (3R)-3-Hydroxydecanoyl-[acyl-carrier protein] + NADP+ <=> 3-Oxodecanoyl-[acp] + NADPH (R04534, EC 1.1.1.100). Catalysed by 3-oxoacyl-[acyl-carrier protein] reductase: RE409_07765, fabG, RE409_09140, RE409_10770, RE409_12510, RE409_13995, RE409_14335, RE409_14585, RE409_16565, RE409_22685, RE409_24055.
15) (3R)-3-Hydroxydecanoyl-[acyl-carrier protein] <=> trans-Dec-2-enoyl-[acp]. (3R)-3-Hydroxydecanoyl-[acyl-carrier protein] <=> trans-Dec-2-enoyl-[acp] + H2O (R04535, EC 4.2.1.59). Catalysed by 3-hydroxyacyl-[acyl-carrier-protein] dehydratase: fabZ.
16) trans-Dec-2-enoyl-[acp] <=> Decanoyl-[acp]. Decanoyl-[acp] + NAD+ <=> trans-Dec-2-enoyl-[acp] + NADH + H+ (R04961, EC 1.3.1.9). Catalysed by enoyl-[acyl-carrier protein] reductase I: fabI; enoyl-[acyl-carrier protein] reductase II: RE409_05560. Alternatively: Decanoyl-[acp] + NADP+ <=> trans-Dec-2-enoyl-[acp] + NADPH + H+ (R04962, EC 1.3.1.10, 1.3.1.104). Catalysed by enoyl-[acyl-carrier protein] reductase I: fabI; enoyl-[acyl-carrier protein] reductase III: fabL.
17) Decanoyl-[acp] + Malonyl-[acyl-carrier protein] <=> 3-Oxododecanoyl-[acp]. Decanoyl-[acp] + Malonyl-[acyl-carrier protein] <=> 3-Oxododecanoyl-[acp] + CO2 + Acyl-carrier protein (R04963, EC 2.3.1.179). Catalysed by 3-oxoacyl-[acyl-carrier-protein] synthase II: fabF.
18) 3-Oxododecanoyl-[acp] <=> (3R)-3-Hydroxydodecanoyl-[acyl-carrier protein]. (3R)-3-Hydroxydodecanoyl-[acyl-carrier protein] + NADP+ <=> 3-Oxododecanoyl-[acp] + NADPH + H+ (R04964, EC 1.1.1.100). Catalysed by 3-oxoacyl-[acyl-carrier protein] reductase: RE409_07765, fabG, RE409_09140, RE409_10770, RE409_12510, RE409_13995, RE409_14335, RE409_14585, RE409_16565, RE409_22685, RE409_24055.
19) (3R)-3-Hydroxydodecanoyl-[acyl-carrier protein] <=> trans-Dodec-2-enoyl-[acp]. (3R)-3-Hydroxydodecanoyl-[acyl-carrier protein] <=> trans-Dodec-2-enoyl-[acp] + H2O (R04965, EC 4.2.1.59). Catalysed by 3-hydroxyacyl-[acyl-carrier-protein] dehydratase: fabZ.
20) trans-Dodec-2-enoyl-[acp] <=> Dodecanoyl-[acyl-carrier protein]. Dodecanoyl-[acyl-carrier protein] + NAD+ <=> trans-Dodec-2-enoyl-[acp] + NADH + H+ (R04724, EC 1.3.1.9). Catalysed by enoyl-[acyl-carrier protein] reductase I: fabI; enoyl-[acyl-carrier protein] reductase II: RE409_05560. Alternatively: Dodecanoyl-[acyl-carrier protein] + NADP+ <=> trans-Dodec-2-enoyl-[acp] + NADPH + H+ (R04725, EC 1.3.1.10, 1.3.1.104). Catalysed by enoyl-[acyl-carrier protein] reductase I: fabI; enoyl-[acyl-carrier protein] reductase III: fabL.
21) Dodecanoyl-[acyl-carrier protein] + Malonyl-[acyl-carrier protein] <=> 3-Oxotetradecanoyl-[acp]. Dodecanoyl-[acyl-carrier protein] + Malonyl-[acyl-carrier protein] <=> 3-Oxotetradecanoyl-[acp] + CO2 + Acyl-carrier protein (R04726, EC 2.3.1.179). Catalysed by 3-oxoacyl-[acyl-carrier-protein] synthase II: fabF.
22) 3-Oxotetradecanoyl-[acp] <=> (3R)-3-Hydroxytetradecanoyl-[acyl-carrier protein]. (3R)-3-Hydroxytetradecanoyl-[acyl-carrier protein] + NADP+ <=> 3-Oxotetradecanoyl-[acp] + NADPH + H+ (R04566, EC 1.1.1.100). Catalysed by 3-oxoacyl-[acyl-carrier protein] reductase: RE409_07765, fabG, RE409_09140, RE409_10770, RE409_12510, RE409_13995, RE409_14335, RE409_14585, RE409_16565, RE409_22685, RE409_24055.
23) (3R)-3-Hydroxytetradecanoyl-[acyl-carrier protein] <=> trans-Tetradec-2-enoyl-[acp]. (3R)-3-Hydroxytetradecanoyl-[acyl-carrier protein] <=> trans-Tetradec-2-enoyl-[acp] + H2O (R04568, EC 4.2.1.59). Catalysed by 3-hydroxyacyl-[acyl-carrier-protein] dehydratase: fabZ.
24) trans-Tetradec-2-enoyl-[acp] <=> Tetradecanoyl-[acp]. Tetradecanoyl-[acp] + NAD+ <=> trans-Tetradec-2-enoyl-[acp] + NADH + H+ (R04966, EC 1.3.1.9). Catalysed by enoyl-[acyl-carrier protein] reductase I: fabI; enoyl-[acyl-carrier protein] reductase II: RE409_05560. Alternatively: Tetradecanoyl-[acp] + NADP+ <=> trans-Tetradec-2-enoyl-[acp] + NADPH + H+ (R04967, EC 1.3.1.10, 1.3.1.104). Catalysed by enoyl-[acyl-carrier protein] reductase I: fabI; enoyl-[acyl-carrier protein] reductase III: fabL.
25) Tetradecanoyl-[acp] + Malonyl-[acyl-carrier protein] <=> 3-Oxohexadecanoyl-[acp]. Tetradecanoyl-[acp] + Malonyl-[acyl-carrier protein] <=> 3-Oxohexadecanoyl-[acp] + CO2 + Acyl-carrier protein (R04968, EC 2.3.1.179). Catalysed by 3-oxoacyl-[acyl-carrier-protein] synthase II: fabF.
26) 3-Oxohexadecanoyl-[acp] <=> (3R)-3-Hydroxypalmitoyl-[acyl-carrier protein]. (3R)-3-Hydroxypalmitoyl-[acyl-carrier protein] + NADP+ <=> 3-Oxohexadecanoyl-[acp] + NADPH + H+ (R04543, EC 1.1.1.100). Catalysed by 3-oxoacyl-[acyl-carrier protein] reductase: RE409_07765, fabG, RE409_09140, RE409_10770, RE409_12510, RE409_13995, RE409_14335, RE409_14585, RE409_16565, RE409_22685, RE409_24055.
27) (3R)-3-Hydroxypalmitoyl-[acyl-carrier protein] <=> trans-Hexadec-2-enoyl-[acp]. (3R)-3-Hydroxypalmitoyl-[acyl-carrier protein] <=> trans-Hexadec-2-enoyl-[acp] + H2O (R04544, EC 4.2.1.59). Catalysed by 3-hydroxyacyl-[acyl-carrier-protein] dehydratase: fabZ.
28) trans-Hexadec-2-enoyl-[acp] <=> Hexadecanoyl-[acp]. Hexadecanoyl-[acp] + NAD+ <=> trans-Hexadec-2-enoyl-[acp] + NADH + H+ (R04969, EC 1.3.1.9). Catalysed by enoyl-[acyl-carrier protein] reductase I: fabI; enoyl-[acyl-carrier protein] reductase II: RE409_05560. Alternatively: Hexadecanoyl-[acp] + NADP+ <=> trans-Hexadec-2-enoyl-[acp] + NADPH + H+ (R04970, EC 1.3.1.10, 1.3.1.104). Catalysed by enoyl-[acyl-carrier protein] reductase I: fabI; enoyl-[acyl-carrier protein] reductase III: fabL.

[Reaction sequence 2]
1) Palmitoyl-CoA <=> trans-Hexadec-2-enoyl-CoA. Palmitoyl-CoA + FAD <=> trans-Hexadec-2-enoyl-CoA + FADH2 (R01279, EC 1.3.8.7, 1.3.8.8). Catalysed by acyl-CoA dehydrogenase: RE409_07595, RE409_12505, RE409_13460, RE409_15275, RE409_15355, RE409_29355; long-chain-acyl-CoA dehydrogenase: RE409_03480.
2) trans-Hexadec-2-enoyl-CoA <=> (S)-3-Hydroxyhexadecanoyl-CoA. (S)-3-Hydroxyhexadecanoyl-CoA <=> trans-Hexadec-2-enoyl-CoA + H2O (R04738, EC 4.2.1.17). Catalysed by enoyl-CoA hydratase: RE409_05515; enoyl-CoA hydratase: RE409_20420.
3) (S)-3-Hydroxyhexadecanoyl-CoA <=> 3-Oxopalmitoyl-CoA. (S)-3-Hydroxyhexadecanoyl-CoA + NAD+ <=> 3-Oxopalmitoyl-CoA + NADH + H+ (R04737, EC 1.1.1.35). Catalysed by 3-hydroxyacyl-CoA dehydrogenase: RE409_25500.
4) 3-Oxopalmitoyl-CoA <=> Tetradecanoyl-CoA + Acetyl-CoA. Tetradecanoyl-CoA + Acetyl-CoA <=> CoA + 3-Oxopalmitoyl-CoA (R03991, EC 2.3.1.16). Catalysed by acetyl-CoA acyltransferase: RE409_03485, RE409_25495.
5) Tetradecanoyl-CoA <=> trans-Tetradec-2-enoyl-CoA. Tetradecanoyl-CoA + FAD <=> trans-Tetradec-2-enoyl-CoA + FADH2 (R03990, EC 1.3.8.7, 1.3.8.8). Catalysed by acyl-CoA dehydrogenase: RE409_07595, RE409_12505, RE409_13460, RE409_15275, RE409_15355, RE409_29355; long-chain-acyl-CoA dehydrogenase: RE409_03480.
6) trans-Tetradec-2-enoyl-CoA <=> (S)-3-Hydroxytetradecanoyl-CoA. (S)-3-Hydroxytetradecanoyl-CoA <=> trans-Tetradec-2-enoyl-CoA + H2O (R04740, EC 4.2.1.17). Catalysed by enoyl-CoA hydratase: RE409_05515; enoyl-CoA hydratase: RE409_20420.
7) (S)-3-Hydroxytetradecanoyl-CoA <=> 3-Oxotetradecanoyl-CoA. (S)-3-Hydroxytetradecanoyl-CoA + NAD+ <=> 3-Oxotetradecanoyl-CoA + NADH (R04739, EC 1.1.1.35). Catalysed by 3-hydroxyacyl-CoA dehydrogenase: RE409_25500.
8) 3-Oxotetradecanoyl-CoA <=> Lauroyl-CoA + Acetyl-CoA. Lauroyl-CoA + Acetyl-CoA <=> CoA + 3-Oxotetradecanoyl-CoA (R03858, EC 2.3.1.16). Catalysed by acetyl-CoA acyltransferase: RE409_03485, RE409_25495.
9) Lauroyl-CoA <=> 2-trans-Dodecenoyl-CoA. Lauroyl-CoA + FAD <=> 2-trans-Dodecenoyl-CoA + FADH2 (R03857, EC 1.3.8.7, 1.3.8.8). Catalysed by acyl-CoA dehydrogenase: RE409_07595, RE409_12505, RE409_13460, RE409_15275, RE409_15355, RE409_29355; long-chain-acyl-CoA dehydrogenase: RE409_03480.
10) 2-trans-Dodecenoyl-CoA <=> (S)-3-Hydroxydodecanoyl-CoA. (S)-3-Hydroxydodecanoyl-CoA <=> 2-trans-Dodecenoyl-CoA + H2O (R04170, EC 4.2.1.17). Catalysed by enoyl-CoA hydratase: RE409_05515; enoyl-CoA hydratase: RE409_20420.
11) (S)-3-Hydroxydodecanoyl-CoA <=> 3-Oxododecanoyl-CoA. (S)-3-Hydroxydodecanoyl-CoA + NAD+ <=> 3-Oxododecanoyl-CoA + NADH + H+ (R04741, EC 1.1.1.35). Catalysed by 3-hydroxyacyl-CoA dehydrogenase: RE409_25500.
12) 3-Oxododecanoyl-CoA <=> Decanoyl-CoA + Acetyl-CoA. Decanoyl-CoA + Acetyl-CoA <=> CoA + 3-Oxododecanoyl-CoA (R04742, EC 2.3.1.16). Catalysed by acetyl-CoA acyltransferase: RE409_03485, RE409_25495.
13) Decanoyl-CoA <=> trans-Dec-2-enoyl-CoA. Decanoyl-CoA + FAD <=> trans-Dec-2-enoyl-CoA + FADH2 (R04754, EC 1.3.8.7, 1.3.8.8). Catalysed by acyl-CoA dehydrogenase: RE409_07595, RE409_12505, RE409_13460, RE409_15275, RE409_15355, RE409_29355; long-chain-acyl-CoA dehydrogenase: RE409_03480.
14) trans-Dec-2-enoyl-CoA <=> (S)-Hydroxydecanoyl-CoA. (S)-Hydroxydecanoyl-CoA <=> trans-Dec-2-enoyl-CoA + H2O (R04744, EC 4.2.1.17). Catalysed by enoyl-CoA hydratase: RE409_05515; enoyl-CoA hydratase: RE409_20420.
15) (S)-Hydroxydecanoyl-CoA <=> 3-Oxodecanoyl-CoA. (S)-Hydroxydecanoyl-CoA + NAD+ <=> 3-Oxodecanoyl-CoA + NADH + H+ (R04743, EC 1.1.1.35). Catalysed by 3-hydroxyacyl-CoA dehydrogenase: RE409_25500.
16) 3-Oxodecanoyl-CoA <=> Octanoyl-CoA + Acetyl-CoA. Octanoyl-CoA + Acetyl-CoA <=> CoA + 3-Oxodecanoyl-CoA (R03778, EC 2.3.1.16). Catalysed by acetyl-CoA acyltransferase: RE409_03485, RE409_25495.
17) Octanoyl-CoA <=> trans-Oct-2-enoyl-CoA. Octanoyl-CoA + FAD <=> trans-Oct-2-enoyl-CoA + FADH2 (R03777, EC 1.3.8.7, 1.3.8.8). Catalysed by acyl-CoA dehydrogenase: RE409_07595, RE409_12505, RE409_13460, RE409_15275, RE409_15355, RE409_29355; long-chain-acyl-CoA dehydrogenase: RE409_03480.
18) trans-Oct-2-enoyl-CoA <=> (S)-3-Hydroxyoctanoyl-CoA. (S)-3-Hydroxyoctanoyl-CoA <=> trans-Oct-2-enoyl-CoA + H2O (R04746, EC 4.2.1.17). Catalysed by enoyl-CoA hydratase: RE409_05515; enoyl-CoA hydratase: RE409_20420.
19) (S)-3-Hydroxyoctanoyl-CoA <=> 3-Oxooctanoyl-CoA. (S)-3-Hydroxyoctanoyl-CoA + NAD+ <=> 3-Oxooctanoyl-CoA + NADH + H+ (R04745, EC 1.1.1.35). Catalysed by 3-hydroxyacyl-CoA dehydrogenase: RE409_25500.
20) 3-Oxooctanoyl-CoA <=> Hexanoyl-CoA + Acetyl-CoA. Hexanoyl-CoA + Acetyl-CoA <=> CoA + 3-Oxooctanoyl-CoA (R04747, EC 2.3.1.16). Catalysed by acetyl-CoA acyltransferase: RE409_03485, RE409_25495.
21) Hexanoyl-CoA <=> trans-Hex-2-enoyl-CoA. Hexanoyl-CoA + FAD <=> trans-Hex-2-enoyl-CoA + FADH2 (R04751, EC 1.3.8.1, 1.3.8.7, 1.3.8.8). Catalysed by butyryl-CoA dehydrogenase: RE409_05675, RE409_26800; acyl-CoA dehydrogenase: RE409_07595, RE409_12505, RE409_13460, RE409_15275, RE409_15355, RE409_29355; long-chain-acyl-CoA dehydrogenase: RE409_03480.
22) trans-Hex-2-enoyl-CoA <=> (S)-Hydroxyhexanoyl-CoA. (S)-Hydroxyhexanoyl-CoA <=> trans-Hex-2-enoyl-CoA + H2O (R04749, EC 4.2.1.17). Catalysed by enoyl-CoA hydratase: RE409_05515.
23) (S)-Hydroxyhexanoyl-CoA <=> 3-Oxohexanoyl-CoA. (S)-Hydroxyhexanoyl-CoA + NAD+ <=> 3-Oxohexanoyl-CoA + NADH + H+ (R04748, EC 1.1.1.35). Catalysed by 3-hydroxyacyl-CoA dehydrogenase: RE409_25500.
24) 3-Oxohexanoyl-CoA <=> Butanoyl-CoA + Acetyl-CoA. Acetyl-CoA + Butanoyl-CoA <=> CoA + 3-Oxohexanoyl-CoA (R01177, EC 2.3.1.16, 2.3.1.9). Catalysed by acetyl-CoA C-acetyltransferase: RE409_10685, RE409_10695, RE409_12775, RE409_21200, RE409_22330, RE409_26815, RE409_28200; acetyl-CoA acyltransferase: RE409_03485, RE409_25495.
25) Butanoyl-CoA <=> Crotonoyl-CoA. Butanoyl-CoA + FAD <=> FADH2 + Crotonoyl-CoA (R01175, EC 1.3.8.1, 1.3.8.7). Catalysed by butyryl-CoA dehydrogenase: RE409_05675, RE409_26800; acyl-CoA dehydrogenase: RE409_07595, RE409_12505, RE409_13460, RE409_15275, RE409_15355, RE409_29355.
26) Crotonoyl-CoA <=> (S)-3-Hydroxybutanoyl-CoA. (S)-3-Hydroxybutanoyl-CoA <=> Crotonoyl-CoA + H2O (R03026, EC 4.2.1.150, 4.2.1.17). Catalysed by enoyl-CoA hydratase: RE409_05515; short-chain-enoyl-CoA hydratase: RE409_05540, RE409_05685, RE409_10610, RE409_11500, RE409_12870; enoyl-CoA hydratase: RE409_20420.
27) (S)-3-Hydroxybutanoyl-CoA <=> Acetoacetyl-CoA. (S)-3-Hydroxybutanoyl-CoA + NAD+ <=> Acetoacetyl-CoA + NADH + H+ (R01975, EC 1.1.1.35). Catalysed by 3-hydroxyacyl-CoA dehydrogenase: RE409_25500.
28) Acetoacetyl-CoA <=> Acetyl-CoA. 2 Acetyl-CoA <=> CoA + Acetoacetyl-CoA (R00238, EC 2.3.1.16, 2.3.1.9). Catalysed by acetyl-CoA C-acetyltransferase: RE409_10685, RE409_10695, RE409_12775, RE409_21200, RE409_22330, RE409_26815, RE409_28200; acetyl-CoA acyltransferase: RE409_03485, RE409_25495.

[Reaction sequence 3]
1) Acetyl-CoA + Oxaloacetate <=> Citrate. Citrate + CoA <=> Acetyl-CoA + H2O + Oxaloacetate (R00351, EC 2.3.3.5). Catalysed by 2-methylcitrate synthase: citZ (RE409_20735).
2) Citrate <=> Isocitrate. Citrate <=> cis-Aconitate + H2O (R01325, EC 4.2.1.3). Catalysed by aconitate hydratase A / 2-methylisocitrate dehydratase: acnA (RE409_12420). Then: Isocitrate <=> cis-Aconitate + H2O (R01900, EC 4.2.1.3). Catalysed by aconitate hydratase A / 2-methylisocitrate dehydratase: acnA. Alternatively: Citrate <=> Isocitrate (R01324, EC 4.2.1.3). Catalysed by aconitate hydratase A / 2-methylisocitrate dehydratase: acnA.
3) Isocitrate <=> 2-Oxoglutarate. Isocitrate + NADP+ <=> Oxalosuccinate + NADPH + H+ (R01899, EC 1.1.1.42). Catalysed by isocitrate dehydrogenase: icd (RE409_20730). Then: Oxalosuccinate <=> 2-Oxoglutarate + CO2 (R00268, EC 1.1.1.42). Catalysed by isocitrate dehydrogenase: icd. Alternatively: Isocitrate + NADP+ <=> 2-Oxoglutarate + CO2 + NADPH + H+ (R00267, EC 1.1.1.42). Catalysed by isocitrate dehydrogenase: icd.
4) 2-Oxoglutarate + Enzyme N6-(lipoyl)lysine => [Dihydrolipoyllysine-residue succinyltransferase] S-succinyldihydrolipoyllysine. 2-Oxoglutarate + Thiamin diphosphate <=> 3-Carboxy-1-hydroxypropyl-ThPP + CO2 (R00621, EC 1.2.4.2). Catalysed by 2-oxoglutarate dehydrogenase E1 component: sucA (RE409_16440). Then: 3-Carboxy-1-hydroxypropyl-ThPP + Enzyme N6-(lipoyl)lysine <=> [Dihydrolipoyllysine-residue succinyltransferase] S-succinyldihydrolipoyllysine + Thiamin diphosphate (R03316, EC 1.2.4.2). Catalysed by 2-oxoglutarate dehydrogenase E1 component: sucA. Alternatively: 2-Oxoglutarate + Enzyme N6-(lipoyl)lysine <=> [Dihydrolipoyllysine-residue succinyltransferase] S-succinyldihydrolipoyllysine + CO2 (R01700, EC 1.2.4.2). Catalysed by 2-oxoglutarate dehydrogenase E1 component: sucA.
5) [Dihydrolipoyllysine-residue succinyltransferase] S-succinyldihydrolipoyllysine => Succinyl-CoA + Enzyme N6-(dihydrolipoyl)lysine. Succinyl-CoA + Enzyme N6-(dihydrolipoyl)lysine <=> CoA + [Dihydrolipoyllysine-residue succinyltransferase] S-succinyldihydrolipoyllysine (R02570, EC 2.3.1.61). Catalysed by 2-oxoglutarate dehydrogenase E2 component (dihydrolipoamide succinyltransferase): odhB (RE409_16435).
6) Enzyme N6-(dihydrolipoyl)lysine <=> Enzyme N6-(lipoyl)lysine. Enzyme N6-(dihydrolipoyl)lysine + NAD+ <=> Enzyme N6-(lipoyl)lysine + NADH + H+ (R07618, EC 1.8.1.4). Catalysed by dihydrolipoyl dehydrogenase: lpdA (RE409_05870), lpdA (RE409_07945), lpdA (RE409_13880), lpdA (RE409_14690), lpdA (RE409_18565).
* Alternative to steps 4-5: 2-Oxoglutarate <=> Succinyl-CoA. 2 Reduced ferredoxin + Succinyl-CoA + CO2 + 2 H+ <=> 2 Oxidized ferredoxin + 2-Oxoglutarate + CoA (R01197, EC 1.2.7.11, 1.2.7.3). Catalysed by 2-oxoglutarate/2-oxoacid ferredoxin oxidoreductase subunit alpha: RE409_09195; 2-oxoglutarate/2-oxoacid ferredoxin oxidoreductase subunit beta: RE409_09200.
7) Succinyl-CoA <=> Succinate. ATP + Succinate + CoA <=> ADP + Orthophosphate + Succinyl-CoA (R00405, EC 6.2.1.5). Catalysed by succinyl-CoA synthetase alpha subunit: sucD (RE409_08725); succinyl-CoA synthetase beta subunit: sucC (RE409_08720). Alternatively: Succinyl-CoA + Acetate <=> Acetyl-CoA + Succinate (R10343, EC 2.8.3.18). Catalysed by succinyl-CoA:acetate CoA-transferase: RE409_02630.
8) Succinate <=> Fumarate. Quinone + Succinate <=> Hydroquinone + Fumarate (R02164, EC 1.3.5.1). Catalysed by succinate dehydrogenase flavoprotein subunit: sdhA (RE409_20380); succinate dehydrogenase iron-sulfur subunit: sdhB (RE409_20375); succinate dehydrogenase cytochrome b subunit: RE409_20385.
9) Fumarate <=> (S)-Malate. (S)-Malate <=> Fumarate + H2O (R01082, EC 4.2.1.2). Catalysed by fumarate hydratase, class I: RE409_02940; fumarate hydratase, class II: fumC (RE409_06115).
10) (S)-Malate <=> Oxaloacetate. (S)-Malate + NAD+ <=> Oxaloacetate + NADH + H+ (R00342, EC 1.1.1.37). Catalysed by malate dehydrogenase: mdh (RE409_20725). Alternatively: (S)-Malate + Quinone <=> Oxaloacetate + Hydroquinone (R00361, EC 1.1.5.4). Catalysed by malate dehydrogenase (quinone): RE409_22585.

[Reaction sequence 4 (genes listed for only part of it)]
1) GTP <=> Formamidopyrimidine nucleoside triphosphate. GTP + H2O <=> Formamidopyrimidine nucleoside triphosphate (R00428, EC 3.5.4.16). Catalysed by GTP cyclohydrolase IA: folE (RE409_17960).
2) Formamidopyrimidine nucleoside triphosphate <=> 2,5-Diaminopyrimidine nucleoside triphosphate. Formamidopyrimidine nucleoside triphosphate + H2O <=> 2,5-Diaminopyrimidine nucleoside triphosphate + Formate (R05046, EC 3.5.4.16). Catalysed by GTP cyclohydrolase IA: folE.
3) 2,5-Diaminopyrimidine nucleoside triphosphate <=> 2,5-Diamino-6-(5'-triphosphoryl-3',4'-trihydroxy-2'-oxopentyl)-amino-4-oxopyrimidine (R05048, EC 3.5.4.16). Catalysed by GTP cyclohydrolase IA: folE.
4) 2,5-Diamino-6-(5'-triphosphoryl-3',4'-trihydroxy-2'-oxopentyl)-amino-4-oxopyrimidine <=> 7,8-Dihydroneopterin 3'-triphosphate. 7,8-Dihydroneopterin 3'-triphosphate + H2O <=> 2,5-Diamino-6-(5'-triphosphoryl-3',4'-trihydroxy-2'-oxopentyl)-amino-4-oxopyrimidine (R04639, EC 3.5.4.16). Catalysed by GTP cyclohydrolase IA: folE.
5) 7,8-Dihydroneopterin 3'-triphosphate <=> Dihydroneopterin phosphate. Reaction R04638. No gene is listed for this step.
6) Dihydroneopterin phosphate <=> 7,8-Dihydroneopterin. Reaction R04621. No gene is listed for this step.
* Alternative to steps 5-6: 7,8-Dihydroneopterin 3'-triphosphate <=> 7,8-Dihydroneopterin. 7,8-Dihydroneopterin 3'-triphosphate + 3 H2O <=> 7,8-Dihydroneopterin + 3 Orthophosphate (R04620, EC 3.1.3.1). Catalysed by alkaline phosphatase: RE409_24855, RE409_26310; alkaline phosphatase D: RE409_11740.
7) 7,8-Dihydroneopterin <=> 6-(Hydroxymethyl)-7,8-dihydropterin. 7,8-Dihydroneopterin <=> Glycolaldehyde + 6-(Hydroxymethyl)-7,8-dihydropterin (R03504, EC 4.1.2.25). Catalysed by 7,8-dihydroneopterin aldolase/epimerase/oxygenase: folB (RE409_00450).
8) 6-(Hydroxymethyl)-7,8-dihydropterin <=> 6-Hydroxymethyl-7,8-dihydropterin diphosphate. ATP + 6-(Hydroxymethyl)-7,8-dihydropterin <=> AMP + 6-Hydroxymethyl-7,8-dihydropterin diphosphate (R03503, EC 2.7.6.3). Catalysed by 2-amino-4-hydroxy-6-hydroxymethyldihydropteridine diphosphokinase: folK (RE409_00455).
9) From the product of step 7: 6-(Hydroxymethyl)-7,8-dihydropterin <=> Dihydropteroate. 6-(Hydroxymethyl)-7,8-dihydropterin + 4-Aminobenzoate <=> Dihydropteroate + H2O (R03066, EC 2.5.1.15). Catalysed by dihydropteroate synthase: folP (RE409_00445).
10) From the product of step 8: 6-Hydroxymethyl-7,8-dihydropterin diphosphate <=> Dihydropteroate. 6-Hydroxymethyl-7,8-dihydropterin diphosphate + 4-Aminobenzoate <=> Diphosphate + Dihydropteroate (R03067, EC 2.5.1.15). Catalysed by dihydropteroate synthase: folP.
11) Dihydropteroate <=> Dihydrofolate. ATP + Dihydropteroate + L-Glutamate <=> ADP + Orthophosphate + Dihydrofolate (R02237, EC 6.3.2.12, 6.3.2.17). Catalysed by dihydrofolate synthase / folylpolyglutamate synthase: RE409_20105.
12) Dihydrofolate <=> Tetrahydrofolate. Tetrahydrofolate + NAD+ <=> Dihydrofolate + NADH + H+ (R00936, EC 1.5.1.3). Catalysed by dihydrofolate reductase: RE409_16845; dihydrofolate reductase (trimethoprim resistance protein): dfr (RE409_04780). Alternatively: Tetrahydrofolate + NADP+ <=> Dihydrofolate + NADPH + H+ (R00939, EC 1.5.1.3). Catalysed by dihydrofolate reductase: RE409_16845; dihydrofolate reductase (trimethoprim resistance protein): dfr.

[Reaction sequence 5]
1) 5-Phospho-alpha-D-ribose 1-diphosphate + L-Glutamine <=> 5-Phosphoribosylamine. 5-Phosphoribosylamine + Diphosphate + L-Glutamate <=> L-Glutamine + 5-Phospho-alpha-D-ribose 1-diphosphate + H2O (R01072, EC 2.4.2.14). Catalysed by amidophosphoribosyltransferase: purF (RE409_02025).
2) 5-Phosphoribosylamine <=> 5'-Phosphoribosylglycinamide. ATP + 5-Phosphoribosylamine + Glycine <=> ADP + Orthophosphate + 5'-Phosphoribosylglycinamide (R04144, EC 6.3.4.13). Catalysed by phosphoribosylamine---glycine ligase: purD (RE409_02045).
3) 5'-Phosphoribosylglycinamide <=> 5'-Phosphoribosyl-N-formylglycinamide. 10-Formyltetrahydrofolate + 5'-Phosphoribosylglycinamide <=> Tetrahydrofolate + 5'-Phosphoribosyl-N-formylglycinamide (R04325, EC 2.1.2.2). Catalysed by phosphoribosylglycinamide formyltransferase 1: purN (RE409_02035). Alternatively: Formate + ATP + 5'-Phosphoribosylglycinamide <=> ADP + Orthophosphate + 5'-Phosphoribosyl-N-formylglycinamide (R06974, EC 6.3.1.21). Catalysed by phosphoribosylglycinamide formyltransferase 2: purT (RE409_24870).
4) 5'-Phosphoribosyl-N-formylglycinamide <=> 2-(Formamido)-N1-(5'-phosphoribosyl)acetamidine. ATP + 5'-Phosphoribosyl-N-formylglycinamide + L-Glutamine + H2O <=> ADP + Orthophosphate + 2-(Formamido)-N1-(5'-phosphoribosyl)acetamidine + L-Glutamate (R04463, EC 6.3.5.3). Catalysed by phosphoribosylformylglycinamidine synthase subunit PurS: purS (RE409_02010); phosphoribosylformylglycinamidine synthase subunit PurQ / glutaminase: purQ (RE409_02015); phosphoribosylformylglycinamidine synthase subunit PurL: purL (RE409_02020).
5) 2-(Formamido)-N1-(5'-phosphoribosyl)acetamidine <=> Aminoimidazole ribotide. ATP + 2-(Formamido)-N1-(5'-phosphoribosyl)acetamidine <=> ADP + Orthophosphate + Aminoimidazole ribotide (R04208, EC 6.3.3.1). Catalysed by phosphoribosylformylglycinamidine cyclo-ligase: purM (RE409_02030).
6) Aminoimidazole ribotide <=> 5-Carboxyamino-1-(5-phospho-D-ribosyl)imidazole. ATP + Aminoimidazole ribotide + HCO3- <=> ADP + Orthophosphate + 5-Carboxyamino-1-(5-phospho-D-ribosyl)imidazole (R07404, EC 6.3.4.18). Catalysed by 5-(carboxyamino)imidazole ribonucleotide synthase: purK (RE409_01995).
7) 5-Carboxyamino-1-(5-phospho-D-ribosyl)imidazole <=> 1-(5-Phospho-D-ribosyl)-5-amino-4-imidazolecarboxylate (R07405, EC 5.4.99.18). Catalysed by 5-(carboxyamino)imidazole ribonucleotide mutase: purE (RE409_01990).
8) 1-(5-Phospho-D-ribosyl)-5-amino-4-imidazolecarboxylate <=> 1-(5'-Phosphoribosyl)-5-amino-4-(N-succinocarboxamide)-imidazole. ATP + 1-(5-Phospho-D-ribosyl)-5-amino-4-imidazolecarboxylate + L-Aspartate <=> ADP + Orthophosphate + 1-(5'-Phosphoribosyl)-5-amino-4-(N-succinocarboxamide)-imidazole (R04591, EC 6.3.2.6). Catalysed by phosphoribosylaminoimidazole-succinocarboxamide synthase: RE409_02005.
9) 1-(5'-Phosphoribosyl)-5-amino-4-(N-succinocarboxamide)-imidazole <=> 1-(5'-Phosphoribosyl)-5-amino-4-imidazolecarboxamide. 1-(5'-Phosphoribosyl)-5-amino-4-(N-succinocarboxamide)-imidazole <=> Fumarate + 1-(5'-Phosphoribosyl)-5-amino-4-imidazolecarboxamide (R04559, EC 4.3.2.2). Catalysed by adenylosuccinate lyase: purB (RE409_02000).
10) 1-(5'-Phosphoribosyl)-5-amino-4-imidazolecarboxamide <=> 1-(5'-Phosphoribosyl)-5-formamido-4-imidazolecarboxamide. 10-Formyltetrahydrofolate + 1-(5'-Phosphoribosyl)-5-amino-4-imidazolecarboxamide <=> Tetrahydrofolate + 1-(5'-Phosphoribosyl)-5-formamido-4-imidazolecarboxamide (R04560, EC 2.1.2.3). Catalysed by phosphoribosylaminoimidazolecarboxamide formyltransferase / IMP cyclohydrolase: purH (RE409_02040).
11) 1-(5'-Phosphoribosyl)-5-formamido-4-imidazolecarboxamide <=> IMP. IMP + H2O <=> 1-(5'-Phosphoribosyl)-5-formamido-4-imidazolecarboxamide (R01127, EC 3.5.4.10). Catalysed by phosphoribosylaminoimidazolecarboxamide formyltransferase / IMP cyclohydrolase: purH.

[Reaction sequence 6]
1) beta-D-Glucose 6-phosphate <=> D-Glucono-1,5-lactone 6-phosphate. beta-D-Glucose 6-phosphate + NADP+ <=> D-Glucono-1,5-lactone 6-phosphate + NADPH + H+ (R02736, EC 1.1.1.363, 1.1.1.49). Catalysed by glucose-6-phosphate 1-dehydrogenase: zwf (RE409_18465), zwf (RE409_29065). Alternatively: beta-D-Glucose 6-phosphate + NAD+ <=> D-Glucono-1,5-lactone 6-phosphate + NADH + H+ (R10907, EC 1.1.1.363). Catalysed by glucose-6-phosphate 1-dehydrogenase: zwf.
2) D-Glucono-1,5-lactone 6-phosphate <=> 6-Phospho-D-gluconate. D-Glucono-1,5-lactone 6-phosphate + H2O <=> 6-Phospho-D-gluconate (R02035, EC 3.1.1.31). Catalysed by 6-phosphogluconolactonase: RE409_15745.
3) 6-Phospho-D-gluconate <=> D-Ribulose 5-phosphate. 6-Phospho-D-gluconate + NADP+ <=> D-Ribulose 5-phosphate + CO2 + NADPH + H+ (R01528, EC 1.1.1.44). Catalysed by 6-phosphogluconate dehydrogenase: gnd (RE409_01725), gndA (RE409_18475), gnd (RE409_29070). Alternatively: 6-Phospho-D-gluconate + NAD+ <=> D-Ribulose 5-phosphate + CO2 + NADH + H+ (R10221, EC 1.1.1.343). Catalysed by 6-phosphogluconate dehydrogenase: gnd, gndA.
4) D-Ribulose 5-phosphate <=> D-Xylulose 5-phosphate (R01529, EC 5.1.3.1). Catalysed by ribulose-phosphate 3-epimerase: rpe (RE409_08530).
5) From the product of step 3: D-Ribulose 5-phosphate <=> D-Ribose 5-phosphate. D-Ribose 5-phosphate <=> D-Ribulose 5-phosphate (R01056, EC 5.3.1.6). Catalysed by ribose 5-phosphate isomerase B: rpiB (RE409_26620).
6) D-Ribose 5-phosphate + D-Xylulose 5-phosphate <=> Sedoheptulose 7-phosphate + D-Glyceraldehyde 3-phosphate. Sedoheptulose 7-phosphate + D-Glyceraldehyde 3-phosphate <=> D-Ribose 5-phosphate + D-Xylulose 5-phosphate (R01641, EC 2.2.1.1). Catalysed by transketolase: tkt (RE409_10430).
7) Sedoheptulose 7-phosphate + D-Glyceraldehyde 3-phosphate <=> D-Erythrose 4-phosphate + D-Fructose 6-phosphate (R08575, EC 2.2.1.2). Catalysed by transaldolase: fsa (RE409_26755).
8) D-Erythrose 4-phosphate + D-Xylulose 5-phosphate <=> D-Fructose 6-phosphate + D-Glyceraldehyde 3-phosphate. D-Fructose 6-phosphate + D-Glyceraldehyde 3-phosphate <=> D-Erythrose 4-phosphate + D-Xylulose 5-phosphate (R01067, EC 2.2.1.1). Catalysed by transketolase: tkt.
9) D-Fructose 6-phosphate <=> alpha-D-Glucose 6-phosphate. alpha-D-Glucose 6-phosphate <=> D-Fructose 6-phosphate (R13199, EC 5.3.1.9). Catalysed by glucose-6-phosphate isomerase: RE409_25065.
10) alpha-D-Glucose 6-phosphate <=> beta-D-Glucose 6-phosphate (R02739, EC 5.3.1.9). Catalysed by glucose-6-phosphate isomerase: RE409_25065.

[Reaction sequence 7]
1) Pyruvate <=> (S)-2-Acetolactate. (S)-2-Acetolactate + CO2 <=> 2 Pyruvate (R00226, EC 2.2.1.6). Catalysed by acetolactate synthase I/II/III large subunit: RE409_01780, RE409_12715, RE409_13515, RE409_14245, RE409_14615, RE409_17515, ilvB (RE409_20235); acetolactate synthase I/III small subunit: ilvN (RE409_20230).
2) (S)-2-Acetolactate <=> 3-Hydroxy-3-methyl-2-oxobutanoic acid (R05071, EC 1.1.1.86). Catalysed by ketol-acid reductoisomerase: ilvC (RE409_20225).
3) 3-Hydroxy-3-methyl-2-oxobutanoic acid => (R)-2,3-Dihydroxy-3-methylbutanoate. (R)-2,3-Dihydroxy-3-methylbutanoate + NADP+ <=> 3-Hydroxy-3-methyl-2-oxobutanoic acid + NADPH + H+ (R04440, EC 1.1.1.86). Catalysed by ketol-acid reductoisomerase: ilvC.
* Alternative to steps 2-3: (S)-2-Acetolactate => (R)-2,3-Dihydroxy-3-methylbutanoate. (R)-2,3-Dihydroxy-3-methylbutanoate + NADP+ <=> (S)-2-Acetolactate + NADPH + H+ (R04439, EC 1.1.1.86). Catalysed by ketol-acid reductoisomerase: ilvC.
4) (R)-2,3-Dihydroxy-3-methylbutanoate <=> 3-Methyl-2-oxobutanoic acid. (R)-2,3-Dihydroxy-3-methylbutanoate <=> 3-Methyl-2-oxobutanoic acid + H2O (R04441, EC 4.2.1.9). Catalysed by dihydroxy-acid dehydratase: RE409_16065, ilvD (RE409_16895).

This pathway is Metabolic pathways - Peribacillus sp. R9-11.
KEGG pathway peri01100
Class: Pathway map
